De Novo Triacylglycerol Biosynthesis TG(22:0/i-16:0/i-15:0) (SMP0036615, PW037517)

Organism: Homo sapiens
Category: Metabolic

Description:
A triglyceride (TG, triacylglycerol, TAG, or triacylglyceride) is an ester derived from glycerol and three fatty acids. Triglycerides are the main constituents of body fat in humans and other animals, as well as vegetable fat. They are also present in the blood to enable the bidirectional transference of adipose fat and blood glucose from the liver, and are a major component of human skin oils. (Wikipedia) De novo biosynthesis of triglycerides is also known as the phosphatidic acid pathway, and it is mainly associated with the liver and adipose tissue. All membrane-localized enzymes are coloured dark green in the image. First, dihydroxyacetone phosphate (or glycerone phosphate) from glycolysis is used by the cytosolic enzyme glycerol-3-phosphate dehydrogenase [NAD(+)] to synthesize sn-glycerol 3-phosphate. Second, the mitochondrial outer membrane enzyme glycerol-3-phosphate acyltransferase esterifies an acyl-group to the sn-1 position of sn-glycerol 3-phosphate to form 1-acyl-sn-glycerol 3-phosphate (lysophosphatidic acid or LPA). The next three steps are localized to the endoplasmic reticulum membrane. The enzyme 1-acyl-sn-glycerol-3-phosphate acyltransferase converts LPA into phosphatidic acid (1,2-diacyl-sn-glycerol 3-phosphate) by esterifying an acyl-group to the sn-2 position of the glycerol backbone. Next, magnesium-dependent phosphatidate phosphatase catalyzes the conversion of phosphatidic acid into diacylglycerol. Last, the enzyme diacylglycerol O-acyltransferase synthesizes triacylglycerol from diacylglycerol and a fatty acyl-CoA.

Reactions:
1. NADH + Dihydroxyacetone phosphate + Hydrogen Ion => NAD + Glycerol 3-phosphate; catalysed by Glycerol-3-phosphate dehydrogenase [NAD(+)], cytoplasmic (GPD1)
2. Docosanoyl-CoA + Glycerol 3-phosphate => Coenzyme A + LPA(22:0/0:0); catalysed by Glycerol-3-phosphate acyltransferase 1, mitochondrial (GPAM)
3. Isohexadecanoyl-CoA + LPA(22:0/0:0) => Coenzyme A + PA(22:0/i-16:0); catalysed by 1-acyl-sn-glycerol-3-phosphate acyltransferase alpha (AGPAT1)
4. Water + PA(22:0/i-16:0) => DG(22:0/i-16:0/0:0) + Phosphate; catalysed by Phosphatidate phosphatase LPIN1 (LPIN1)
5. DG(22:0/i-16:0/0:0) + Isopentadecanoyl-CoA => Coenzyme A + TG(22:0/i-16:0/i-15:0); catalysed by Diacylglycerol O-acyltransferase 1 (DGAT1)

Linked pathways:
Glycolysis via Dihydroxyacetone phosphate

Proteins:
Glycerol-3-phosphate acyltransferase 1, mitochondrial (GPAM, Q9HCL2); Glycerol-3-phosphate dehydrogenase [NAD(+)], cytoplasmic (GPD1, P21695); 1-acyl-sn-glycerol-3-phosphate acyltransferase alpha (AGPAT1, Q99943); Diacylglycerol O-acyltransferase 1 (DGAT1, O75907); Phosphatidate phosphatase LPIN1 (LPIN1, Q14693)

Metabolites:
Coenzyme A; DG(22:0/i-16:0/0:0); Dihydroxyacetone phosphate; Docosanoyl-CoA; Glycerol 3-phosphate; Hydrogen Ion; Isohexadecanoyl-CoA; Isopentadecanoyl-CoA; LPA(22:0/0:0); NAD; NADH; PA(22:0/i-16:0); Phosphate; TG(22:0/i-16:0/i-15:0); Water

References:
PMID 18238778, PMID 21873652, PMID 16214399, PMID 8944226, PMID 24549054, PMID 7772607, PMID 14702039, PMID 17974005